16bestgem Ectocarpus sp7: L-histidine biosynthesis
Organism: Ectocarpus
7 reactions and 8 genes.

1. 1-(5-Phospho-D-ribosyl)-ATP:pyrophosphate phosphoribosyl-transferase
   1-(5-phospho-β-D-ribosyl)-ATP + diphosphate <=> ATP + 5-phospho-α-D-ribose 1-diphosphate  (cytosol)
   Genes: Ec_18_003520_1

2. 5-Amino-2-oxopentanoate:2-oxoglutarate aminotransferase
   L-histidinol phosphate + 2-oxoglutarate <=> 3-(imidazol-4-yl)-2-oxopropyl phosphate + L-glutamate  (cytosol)
   Genes: Ec_12_000850_2 and Ec_12_000850_1

3. Phosphoribosyl-ATP pyrophosphohydrolase
   1-(5-phospho-β-D-ribosyl)-ATP + H2O => 1-(5-phospho-β-D-ribosyl)-AMP + diphosphate + H+  (cytosol)
   Genes: (Ec_19_001685_1 and Ec_19_001690_1) or (Ec_19_001685_1) or (Ec_19_001690_1)

4. 1-(5-phospho-D-ribosyl)-AMP 1,6-hydrolase
   1-(5-phospho-β-D-ribosyl)-AMP + H2O => 1-(5-phospho-β-D-ribosyl)-5-[(5-phosphoribosylamino)methylideneamino]imidazole-4-carboxamide  (cytosol)
   Genes: (Ec_19_001685_1 and Ec_19_001690_1) or (Ec_19_001685_1) or (Ec_19_001690_1)

5. N-(5'-Phospho-D-ribosylformimino)-5-amino-1-
   1-(5-phospho-β-D-ribosyl)-5-[(5-phosphoribosylamino)methylideneamino]imidazole-4-carboxamide => phosphoribulosylformimino-AICAR-phosphate  (cytosol)
   Genes: (Ec_03_004720_1) or (Ec_12_000850_2 and Ec_12_000850_1)

6. imidazoleglycerol-phosphate synthase
   phosphoribulosylformimino-AICAR-phosphate + L-glutamine => H+ + L-glutamate + D-erythro-1-(imidazol-4-yl)-glycerol 3-phosphate + 5-amino-1-(5-phospho-D-ribosyl)imidazole-4-carboxamide  (cytosol)
   Genes: Ec_05_003160_1

7. D-erythro-1-(Imidazol-4-yl)glycerol 3-phosphate hydro-lyase
   D-erythro-1-(imidazol-4-yl)-glycerol 3-phosphate => 3-(imidazol-4-yl)-2-oxopropyl phosphate + H2O  (cytosol)
   Genes: Ec_01_005110_1

Genes: Ec_18_003520_1, Ec_05_003160_1, Ec_12_000850_2, Ec_12_000850_1, Ec_19_001685_1, Ec_19_001690_1, Ec_01_005110_1, Ec_03_004720_1